One subsystem of AGORA2 Salmonella enterica subsp enterica serovar Typhimurium str 4 74, a genome-scale metabolic model of Salmonella enterica subsp enterica serovar Typhimurium str 4 74, version 2.01: 19 reactions and 25 genes.

1. ATP phosphoribosyltransferase, EC 2.4.2.17
   ATP + 5-Phospho-alpha-D-ribose 1-diphosphate -> Diphosphate + 1-(5-Phosphoribosyl)-ATP  (cytosol)
   Genes: 909946.3.2207_1.peg

2. phosphoribosyl-ATP pyrophosphatase, EC 3.6.1.31
   Water + 1-(5-Phosphoribosyl)-ATP -> proton + Diphosphate + 1-(5-Phosphoribosyl)-AMP  (cytosol)
   Genes: 909946.3.2214_5_4.peg

3. phosphoribosyl-AMP cyclohydrolase, EC 3.5.4.19
   Water + 1-(5-Phosphoribosyl)-AMP -> 1-(5-Phosphoribosyl)-5-[(5-phosphoribosylamino)methylideneamino]imidazole-4-carboxamide  (cytosol)
   Genes: 909946.3.2214_5_4.peg

4. 1-(5-phosphoribosyl)-5-[(5-phosphoribosylamino)methylideneamino)imidazole-4-carboxamide isomerase, EC 5.3.1.16
   1-(5-Phosphoribosyl)-5-[(5-phosphoribosylamino)methylideneamino]imidazole-4-carboxamide <-> 5-[(5-phospho-1-deoxyribulos-1-ylamino)methylideneamino]-1-(5-phosphoribosyl)imidazole-4-carboxamide  (cytosol)
   Genes: 909946.3.2212_6.peg

5. Imidazole-glycerol-3-phosphate synthase, EC 2.4.2.-
   L-glutamine + 5-[(5-phospho-1-deoxyribulos-1-ylamino)methylideneamino]-1-(5-phosphoribosyl)imidazole-4-carboxamide -> 5-Amino-1-(5-Phospho-D-ribosyl)imidazole-4-carboxamide + D-erythro-1-(Imidazol-4-yl)glycerol 3-phosphate + L-glutamate + proton  (cytosol)
   Genes: 909946.3.2211_7.peg

6. imidazoleglycerol-phosphate dehydratase, EC 4.2.1.19
   D-erythro-1-(Imidazol-4-yl)glycerol 3-phosphate -> Water + 3-(Imidazol-4-yl)-2-oxopropyl phosphate  (cytosol)
   Genes: 909946.3.2210_11_8.peg

7. Histidinol-phosphate aminotransferase (EC 2.6.1.9)
   2-Oxoglutarate + L-Histidinol phosphate <-> L-glutamate + 3-(Imidazol-4-yl)-2-oxopropyl phosphate  (cytosol)
   Genes: 909946.3.2209_9.peg

8. histidinol-phosphatase, EC 3.1.3.15
   Water + L-Histidinol phosphate -> L-Histidinol + hydrogenphosphate  (cytosol)
   Genes: 909946.3.2210_11_8.peg

9. histidinol dehydrogenase, EC 1.1.1.23
   Water + L-Histidinol + 2 Nicotinamide adenine dinucleotide -> 3 proton + L-histidine + 2 Nicotinamide adenine dinucleotide - reduced  (cytosol)
   Genes: 909946.3.2208_15.peg

10. Histidase, EC 4.3.1.3
   L-histidine -> Ammonium + Urocanate  (cytosol)
   Genes: AX02_RS07970 or WP_001095227.1

11. Urocanase, EC 4.2.1.49
   Water + Urocanate -> 4-Imidazolone-5-propanoate  (cytosol)
   Genes: AX02_RS07965 or WP_001115209.1

12. Imidazolonepropionase, EC 3.5.2.7
   4-Imidazolone-5-propanoate + Water -> N-Formimidoyl-L-glutamate + proton  (cytosol)
   Genes: WP_001249472.1 or AX02_RS07950

13. formimidoylglutamase, EC 3.5.3.8
   N-Formimidoyl-L-glutamate + Water + proton -> Formamide + L-glutamate  (cytosol)
   Genes: AX02_RS07955 or AX02_RS01550

14. Histidine Decarboxylase, EC 4.1.1.22, 4.1.1.28
   proton + L-histidine -> Carbon dioxide + Histamine  (cytosol)
   Genes: AX02_RS01245 or WP_001005548.1

15. L-histidinol:NAD+ oxidoreductase
   L-Histidinol + Nicotinamide adenine dinucleotide <-> proton + L-Histidinal + Nicotinamide adenine dinucleotide - reduced  (cytosol)
   Genes: (WP_000009626.1 or AX02_RS15060) or (WP_000009626.1 or AX02_RS15060)

16. L-histidinal:NAD+ oxidoreductase
   Water + L-Histidinal + Nicotinamide adenine dinucleotide -> 2 proton + L-histidine + Nicotinamide adenine dinucleotide - reduced  (cytosol)
   Genes: (WP_000009626.1 or AX02_RS15060) or (WP_000009626.1 or AX02_RS15060)

17. Imidazole Acetaldeyde Dehydrogenase, EC 1.2.1.3
   Water + imidazole-4-acetaldehyde + Nicotinamide adenine dinucleotide -> 2 proton + imidazol-4-ylacetate + Nicotinamide adenine dinucleotide - reduced  (cytosol)
   Genes: AX02_RS20755 or WP_001097680.1 or WP_000153505.1

18. iad[c] amidohydrolase, EC 3.5.1.4
   Water + Indole-3-acetamide -> indole-3-acetate + Ammonium  (cytosol)
   Genes: AX02_RS05430 or AX02_RS07130

19. N-Formyl-L-aspartate amidohydrolase
   Water + N-Formyl-L-aspartate <-> L-aspartate + Formate  (cytosol)
   Genes: AX02_RS10525

Genes: 909946.3.2207_1.peg, AX02_RS07955, AX02_RS01550, AX02_RS07970, WP_001095227.1, AX02_RS01245, WP_001005548.1, 909946.3.2208_15.peg, WP_000009626.1, AX02_RS15060, 909946.3.2210_11_8.peg, 909946.3.2209_9.peg, 909946.3.2211_7.peg, AX02_RS20755, WP_001097680.1, WP_000153505.1, AX02_RS05430, AX02_RS07130, WP_001249472.1, AX02_RS07950, AX02_RS10525, 909946.3.2214_5_4.peg, 909946.3.2212_6.peg, AX02_RS07965, WP_001115209.1

Subsystem: Histidine metabolism